Pathway: Biosynthesis of amino acids - Rhodopseudomonas sp. BAL398
KEGG pathway rhol01230
Organism: Rhodopseudomonas sp. BAL398 (Prokaryotes > Bacteria > Alphaproteobacteria > Rhodopseudomonas)
Derived from the reference map by orthology, which does not show that the pathway is active here.
Only part of this genome's gene assignments is listed here.
Class: Pathway map

## Valine/isoleucine biosynthesis, pyruvate => valine / 2-oxobutanoate => isoleucine (module M00019, complete in this genome)
(1) Pyruvate => (S)-2-Acetolactate. (S)-2-Acetolactate + CO2 <=> 2 Pyruvate (R00226, EC 2.2.1.6). Catalysed by acetolactate synthase I/II/III large subunit: RBJ75_27770; acetolactate synthase I/III small subunit: ilvN (RBJ75_09785).
(2) (S)-2-Acetolactate <=> 3-Hydroxy-3-methyl-2-oxobutanoic acid (R05071, EC 1.1.1.86). Catalysed by ketol-acid reductoisomerase: ilvC (RBJ75_09745).
(3) 3-Hydroxy-3-methyl-2-oxobutanoic acid => (R)-2,3-Dihydroxy-3-methylbutanoate. (R)-2,3-Dihydroxy-3-methylbutanoate + NADP+ <=> 3-Hydroxy-3-methyl-2-oxobutanoic acid + NADPH + H+ (R04440, EC 1.1.1.86). Catalysed by ketol-acid reductoisomerase: ilvC.
  Alternative to steps 2-3: (S)-2-Acetolactate => (R)-2,3-Dihydroxy-3-methylbutanoate. (R)-2,3-Dihydroxy-3-methylbutanoate + NADP+ <=> (S)-2-Acetolactate + NADPH + H+ (R04439, EC 1.1.1.86). Catalysed by ketol-acid reductoisomerase: ilvC.
(4) (R)-2,3-Dihydroxy-3-methylbutanoate => 3-Methyl-2-oxobutanoic acid. (R)-2,3-Dihydroxy-3-methylbutanoate <=> 3-Methyl-2-oxobutanoic acid + H2O (R04441, EC 4.2.1.9). Catalysed by dihydroxy-acid dehydratase: ilvD (RBJ75_15645).
(5) 3-Methyl-2-oxobutanoic acid <=> L-Valine. Reaction R01214.
(6) New starting compound: 2-Oxobutanoate => (S)-2-Aceto-2-hydroxybutanoate. Pyruvate + 2-Oxobutanoate <=> (S)-2-Aceto-2-hydroxybutanoate + CO2 (R08648, EC 2.2.1.6). Catalysed by acetolactate synthase I/II/III large subunit: RBJ75_27770; acetolactate synthase I/III small subunit: ilvN.
(7) (S)-2-Aceto-2-hydroxybutanoate <=> (R)-3-Hydroxy-3-methyl-2-oxopentanoate (R05069, EC 1.1.1.86). Catalysed by ketol-acid reductoisomerase: ilvC.
(8) (R)-3-Hydroxy-3-methyl-2-oxopentanoate => (R)-2,3-Dihydroxy-3-methylpentanoate. (R)-2,3-Dihydroxy-3-methylpentanoate + NADP+ <=> (R)-3-Hydroxy-3-methyl-2-oxopentanoate + NADPH + H+ (R05068, EC 1.1.1.86). Catalysed by ketol-acid reductoisomerase: ilvC.
(9) (R)-2,3-Dihydroxy-3-methylpentanoate => (S)-3-Methyl-2-oxopentanoic acid. (R)-2,3-Dihydroxy-3-methylpentanoate <=> (S)-3-Methyl-2-oxopentanoic acid + H2O (R05070, EC 4.2.1.9). Catalysed by dihydroxy-acid dehydratase: ilvD.
(10) (S)-3-Methyl-2-oxopentanoic acid <=> L-Isoleucine. Reaction R02199.

## Histidine biosynthesis, PRPP => histidine (module M00026, complete in this genome)
(1) 5-Phospho-alpha-D-ribose 1-diphosphate => 1-(5-Phospho-D-ribosyl)-ATP. 1-(5-Phospho-D-ribosyl)-ATP + Diphosphate <=> ATP + 5-Phospho-alpha-D-ribose 1-diphosphate (R01071, EC 2.4.2.17). Catalysed by ATP phosphoribosyltransferase: hisG (RBJ75_25430).
(2) 1-(5-Phospho-D-ribosyl)-ATP => Phosphoribosyl-AMP. 1-(5-Phospho-D-ribosyl)-ATP + H2O <=> Phosphoribosyl-AMP + Diphosphate (R04035, EC 3.6.1.31). Catalysed by phosphoribosyl-ATP pyrophosphohydrolase: hisE (RBJ75_17755).
(3) Phosphoribosyl-AMP => 5-(5-Phospho-D-ribosylaminoformimino)-1-(5-phosphoribosyl)-imidazole-4-carboxamide. Phosphoribosyl-AMP + H2O <=> 5-(5-Phospho-D-ribosylaminoformimino)-1-(5-phosphoribosyl)-imidazole-4-carboxamide (R04037, EC 3.5.4.19). Catalysed by phosphoribosyl-AMP cyclohydrolase: hisI (RBJ75_08800).
(4) 5-(5-Phospho-D-ribosylaminoformimino)-1-(5-phosphoribosyl)-imidazole-4-carboxamide <=> N-(5'-Phospho-D-1'-ribulosylformimino)-5-amino-1-(5''-phospho-D-ribosyl)-4-imidazolecarboxamide (R04640, EC 5.3.1.16). Catalysed by phosphoribosylformimino-5-aminoimidazole carboxamide ribotide isomerase: hisA (RBJ75_20270).
(5) N-(5'-Phospho-D-1'-ribulosylformimino)-5-amino-1-(5''-phospho-D-ribosyl)-4-imidazolecarboxamide => D-erythro-1-(Imidazol-4-yl)glycerol 3-phosphate. N-(5'-Phospho-D-1'-ribulosylformimino)-5-amino-1-(5''-phospho-D-ribosyl)-4-imidazolecarboxamide + L-Glutamine <=> D-erythro-1-(Imidazol-4-yl)glycerol 3-phosphate + 1-(5'-Phosphoribosyl)-5-amino-4-imidazolecarboxamide + L-Glutamate (R04558, EC 4.3.2.10). Catalysed by imidazole glycerol-phosphate synthase subunit HisF: hisF (RBJ75_20275); imidazole glycerol-phosphate synthase subunit HisH: hisH (RBJ75_20265).
(6) D-erythro-1-(Imidazol-4-yl)glycerol 3-phosphate => 3-(Imidazol-4-yl)-2-oxopropyl phosphate. D-erythro-1-(Imidazol-4-yl)glycerol 3-phosphate <=> 3-(Imidazol-4-yl)-2-oxopropyl phosphate + H2O (R03457, EC 4.2.1.19). Catalysed by imidazoleglycerol-phosphate dehydratase: hisB (RBJ75_20255).
(7) 3-(Imidazol-4-yl)-2-oxopropyl phosphate => L-Histidinol phosphate. L-Histidinol phosphate + 2-Oxoglutarate <=> 3-(Imidazol-4-yl)-2-oxopropyl phosphate + L-Glutamate (R03243, EC 2.6.1.9). Catalysed by histidinol-phosphate aminotransferase: hisC (RBJ75_07220), hisC (RBJ75_15720).
(8) L-Histidinol phosphate => L-Histidinol. L-Histidinol phosphate + H2O <=> L-Histidinol + Orthophosphate (R03013, EC 3.1.3.15). Catalysed by histidinol-phosphatase: hisN (RBJ75_23945).
(9) L-Histidinol => L-Histidinal. L-Histidinol + NAD+ <=> L-Histidinal + NADH + H+ (R03012, EC 1.1.1.23). Catalysed by histidinol dehydrogenase: hisD (RBJ75_16650).
(10) L-Histidinal => L-Histidine. L-Histidinal + H2O + NAD+ <=> L-Histidine + NADH + H+ (R01163, EC 1.1.1.23). Catalysed by histidinol dehydrogenase: hisD.

## Ornithine biosynthesis, glutamate => ornithine (module M00028, complete in this genome)
(1) L-Glutamate => N-Acetyl-L-glutamate. Acetyl-CoA + L-Glutamate <=> CoA + N-Acetyl-L-glutamate (R00259, EC 2.3.1.1). Catalysed by glutamate N-acetyltransferase / amino-acid N-acetyltransferase: argJ (RBJ75_22415).
(2) N-Acetyl-L-glutamate => N-Acetyl-L-glutamate 5-phosphate. ATP + N-Acetyl-L-glutamate <=> ADP + N-Acetyl-L-glutamate 5-phosphate (R02649, EC 2.7.2.8). Catalysed by acetylglutamate kinase: argB (RBJ75_22625).
(3) N-Acetyl-L-glutamate 5-phosphate => N-Acetyl-L-glutamate 5-semialdehyde. N-Acetyl-L-glutamate 5-semialdehyde + Orthophosphate + NADP+ <=> N-Acetyl-L-glutamate 5-phosphate + NADPH + H+ (R03443, EC 1.2.1.38). Catalysed by N-acetyl-gamma-glutamyl-phosphate reductase: argC (RBJ75_03945).
(4) N-Acetyl-L-glutamate 5-semialdehyde => N-Acetylornithine. Reaction R02283.
(5) N-Acetylornithine => L-Ornithine. N-Acetylornithine + H2O <=> Acetate + L-Ornithine (R00669, EC 3.5.1.16). Catalysed by acetylornithine deacetylase: RBJ75_24325. Alternatively: N-Acetylornithine + L-Glutamate <=> L-Ornithine + N-Acetyl-L-glutamate (R02282, EC 2.3.1.35). Catalysed by glutamate N-acetyltransferase / amino-acid N-acetyltransferase: argJ.

## Lysine biosynthesis, succinyl-DAP pathway, aspartate => lysine (module M00016, complete in this genome)
(1) L-Aspartate => 4-Phospho-L-aspartate. Reaction R00480.
(2) 4-Phospho-L-aspartate => L-Aspartate 4-semialdehyde. Reaction R02291.
(3) L-Aspartate 4-semialdehyde => (2S,4S)-4-Hydroxy-2,3,4,5-tetrahydrodipicolinate. Reaction R10147.
(4) (2S,4S)-4-Hydroxy-2,3,4,5-tetrahydrodipicolinate => 2,3,4,5-Tetrahydrodipicolinate. 2,3,4,5-Tetrahydrodipicolinate + NAD+ + H2O <=> (2S,4S)-4-Hydroxy-2,3,4,5-tetrahydrodipicolinate + NADH + H+ (R04198, EC 1.17.1.8). Catalysed by 4-hydroxy-tetrahydrodipicolinate reductase: dapB (RBJ75_20395). Alternatively: 2,3,4,5-Tetrahydrodipicolinate + NADP+ + H2O <=> (2S,4S)-4-Hydroxy-2,3,4,5-tetrahydrodipicolinate + NADPH + H+ (R04199, EC 1.17.1.8). Catalysed by 4-hydroxy-tetrahydrodipicolinate reductase: dapB.
(5) 2,3,4,5-Tetrahydrodipicolinate => N-Succinyl-2-L-amino-6-oxoheptanedioate. Succinyl-CoA + 2,3,4,5-Tetrahydrodipicolinate + H2O <=> CoA + N-Succinyl-2-L-amino-6-oxoheptanedioate (R04365, EC 2.3.1.117). Catalysed by 2,3,4,5-tetrahydropyridine-2,6-dicarboxylate N-succinyltransferase: dapD (RBJ75_22610).
(6) N-Succinyl-2-L-amino-6-oxoheptanedioate => N-Succinyl-LL-2,6-diaminoheptanedioate. Reaction R04475.
(7) N-Succinyl-LL-2,6-diaminoheptanedioate => LL-2,6-Diaminoheptanedioate. N-Succinyl-LL-2,6-diaminoheptanedioate + H2O <=> Succinate + LL-2,6-Diaminoheptanedioate (R02734, EC 3.5.1.18). Catalysed by succinyl-diaminopimelate desuccinylase: dapE (RBJ75_22605).
(8) LL-2,6-Diaminoheptanedioate <=> meso-2,6-Diaminoheptanedioate (R02735, EC 5.1.1.7). Catalysed by diaminopimelate epimerase: dapF (RBJ75_19610).
(9) meso-2,6-Diaminoheptanedioate => L-Lysine. Reaction R00451.

## Shikimate pathway, phosphoenolpyruvate + erythrose-4P => chorismate (module M00022, complete in this genome)
(1) Phosphoenolpyruvate + D-Erythrose 4-phosphate => 2-Dehydro-3-deoxy-D-arabino-heptonate 7-phosphate. Reaction R01826.
(2) 2-Dehydro-3-deoxy-D-arabino-heptonate 7-phosphate => 3-Dehydroquinate. 2-Dehydro-3-deoxy-D-arabino-heptonate 7-phosphate <=> 3-Dehydroquinate + Orthophosphate (R03083, EC 4.2.3.4). Catalysed by 3-dehydroquinate synthase: aroB (RBJ75_21050).
(3) 3-Dehydroquinate => 3-Dehydroshikimate. 3-Dehydroquinate <=> 3-Dehydroshikimate + H2O (R03084, EC 4.2.1.10). Catalysed by 3-dehydroquinate dehydratase II: aroQ (RBJ75_03675).
(4) 3-Dehydroshikimate => Shikimate. Reaction R02413.
(5) Shikimate => Shikimate 3-phosphate. Reaction R02412.
(6) Shikimate 3-phosphate => 5-O-(1-Carboxyvinyl)-3-phosphoshikimate. Phosphoenolpyruvate + Shikimate 3-phosphate <=> Orthophosphate + 5-O-(1-Carboxyvinyl)-3-phosphoshikimate (R03460, EC 2.5.1.19). Catalysed by 3-phosphoshikimate 1-carboxyvinyltransferase: aroA (RBJ75_18900).
(7) 5-O-(1-Carboxyvinyl)-3-phosphoshikimate => Chorismate. 5-O-(1-Carboxyvinyl)-3-phosphoshikimate <=> Chorismate + Orthophosphate (R01714, EC 4.2.3.5). Catalysed by chorismate synthase: aroC (RBJ75_25750).

## Pentose phosphate pathway, non-oxidative phase, fructose-6P => ribose-5P (module M00007, complete in this genome)
(1) D-Fructose 6-phosphate + D-Glyceraldehyde 3-phosphate <=> D-Erythrose 4-phosphate + D-Xylulose 5-phosphate (R01067, EC 2.2.1.1). Catalysed by transketolase: tkt (RBJ75_23170), tkt (RBJ75_24160).
(2) D-Erythrose 4-phosphate + D-Fructose 6-phosphate <=> Sedoheptulose 7-phosphate + D-Glyceraldehyde 3-phosphate. Reaction R08575.
(3) Sedoheptulose 7-phosphate + D-Glyceraldehyde 3-phosphate <=> D-Ribose 5-phosphate + D-Xylulose 5-phosphate (R01641, EC 2.2.1.1). Catalysed by transketolase: tkt.
(4) D-Xylulose 5-phosphate <=> D-Ribulose 5-phosphate. D-Ribulose 5-phosphate <=> D-Xylulose 5-phosphate (R01529, EC 5.1.3.1). Catalysed by ribulose-phosphate 3-epimerase: rpe (RBJ75_11855).
(5) D-Ribulose 5-phosphate <=> D-Ribose 5-phosphate. D-Ribose 5-phosphate <=> D-Ribulose 5-phosphate (R01056, EC 5.3.1.6). Catalysed by ribose 5-phosphate isomerase A: rpiA (RBJ75_09990).

## Arginine biosynthesis, ornithine => arginine (module M00844, complete in this genome)
(1) Carbamoyl phosphate + L-Ornithine => L-Citrulline. Carbamoyl phosphate + L-Ornithine <=> Orthophosphate + L-Citrulline (R01398, EC 2.1.3.3). Catalysed by ornithine carbamoyltransferase: argF (RBJ75_18295), argF (RBJ75_28200).
(2) L-Citrulline + L-Aspartate => N-(L-Arginino)succinate. ATP + L-Citrulline + L-Aspartate <=> AMP + Diphosphate + N-(L-Arginino)succinate (R01954, EC 6.3.4.5). Catalysed by argininosuccinate synthase: argG (RBJ75_21795).
(3) N-(L-Arginino)succinate => L-Arginine + Fumarate. N-(L-Arginino)succinate <=> Fumarate + L-Arginine (R01086, EC 4.3.2.1). Catalysed by argininosuccinate lyase: argH (RBJ75_18070).

## Citrate cycle, first carbon oxidation, oxaloacetate => 2-oxoglutarate (module M00010, complete in this genome)
(1) Oxaloacetate + Acetyl-CoA => Citrate. Citrate + CoA <=> Acetyl-CoA + H2O + Oxaloacetate (R00351, EC 2.3.3.1). Catalysed by citrate synthase: gltA (RBJ75_06300).
(2) Citrate => Isocitrate. Citrate <=> cis-Aconitate + H2O (R01325, EC 4.2.1.3). Catalysed by aconitate hydratase A / 2-methylisocitrate dehydratase: acnA (RBJ75_19670). Then: Isocitrate <=> cis-Aconitate + H2O (R01900, EC 4.2.1.3). Catalysed by aconitate hydratase A / 2-methylisocitrate dehydratase: acnA. Alternatively: Citrate <=> Isocitrate (R01324, EC 4.2.1.3). Catalysed by aconitate hydratase A / 2-methylisocitrate dehydratase: acnA.
(3) Isocitrate => 2-Oxoglutarate. Reaction R01899 then R00268 or R00267 or R00709.

## Proline biosynthesis, glutamate => proline (module M00015, complete in this genome)
(1) L-Glutamate => L-Glutamyl 5-phosphate. ATP + L-Glutamate <=> ADP + L-Glutamyl 5-phosphate (R00239, EC 2.7.2.11). Catalysed by glutamate 5-kinase: proB (RBJ75_19995).
(2) L-Glutamyl 5-phosphate => L-Glutamate 5-semialdehyde. Reaction R03313.
(3) L-Glutamate 5-semialdehyde => (S)-1-Pyrroline-5-carboxylate. L-Glutamate 5-semialdehyde <=> (S)-1-Pyrroline-5-carboxylate + H2O (R03314). Non-enzymatic.
(4) (S)-1-Pyrroline-5-carboxylate => L-Proline. L-Proline + NADP+ <=> (S)-1-Pyrroline-5-carboxylate + NADPH + H+ (R01251, EC 1.5.1.2). Catalysed by pyrroline-5-carboxylate reductase: proC (RBJ75_15380).

## Isoleucine biosynthesis, pyruvate => 2-oxobutanoate (module M00535, partly present)
(1) Pyruvate => (R)-2-Methylmalate. Reaction R07399.
(2) (R)-2-Methylmalate => 2-Methylmaleate. (R)-2-Methylmalate <=> 2-Methylmaleate + H2O (R03896, EC 4.2.1.35). Catalysed by 3-isopropylmalate/(R)-2-methylmalate dehydratase large subunit: leuC (RBJ75_10550), leuC (RBJ75_19555); 3-isopropylmalate/(R)-2-methylmalate dehydratase small subunit: leuD (RBJ75_10545), leuD (RBJ75_19535).
(3) 2-Methylmaleate => D-erythro-3-Methylmalate. 2-Methylmaleate + H2O <=> D-erythro-3-Methylmalate (R03898, EC 4.2.1.35). Catalysed by 3-isopropylmalate/(R)-2-methylmalate dehydratase large subunit: leuC; 3-isopropylmalate/(R)-2-methylmalate dehydratase small subunit: leuD.
(4) D-erythro-3-Methylmalate => 2-Oxobutanoate. 2-Oxobutanoate + CO2 + NADH + H+ <=> D-erythro-3-Methylmalate + NAD+ (R00994, EC 1.1.1.85). Catalysed by 3-isopropylmalate dehydrogenase: leuB (RBJ75_19505).

## Serine biosynthesis, glycerate-3P => serine (module M00020, partly present)
(1) 3-Phospho-D-glycerate <=> 3-Phosphonooxypyruvate. 3-Phospho-D-glycerate + NAD+ <=> 3-Phosphonooxypyruvate + NADH + H+ (R01513, EC 1.1.1.95). Catalysed by D-3-phosphoglycerate dehydrogenase / 2-oxoglutarate reductase: RBJ75_05200, serA (RBJ75_15030).
(2) 3-Phosphonooxypyruvate <=> O-Phospho-L-serine. Reaction R04173.
(3) O-Phospho-L-serine => L-Serine. O-Phospho-L-serine + H2O <=> L-Serine + Orthophosphate (R00582, EC 3.1.3.3). Catalysed by phosphoserine phosphatase: serB (RBJ75_09815).

## Further reactions
  L-Homoserine => O-Succinyl-L-homoserine. Succinyl-CoA + L-Homoserine <=> CoA + O-Succinyl-L-homoserine (R01777, EC 2.3.1.46). Catalysed by homoserine O-acetyltransferase/O-succinyltransferase: RBJ75_15710, RBJ75_17175.
  L-Cystathionine => L-Homocysteine. L-Cystathionine + H2O <=> L-Homocysteine + Ammonia + Pyruvate (R01286, EC 4.4.1.13). Catalysed by cysteine-S-conjugate beta-lyase: metC (RBJ75_04540).
  L-Homocysteine => L-Methionine. 5-Methyltetrahydrofolate + L-Homocysteine <=> Tetrahydrofolate + L-Methionine (R00946, EC 2.1.1.13). Catalysed by 5-methyltetrahydrofolate--homocysteine methyltransferase: metH (RBJ75_01110).
  N-Acetyl-L-citrulline => L-Citrulline. N-Acetyl-L-citrulline + H2O <=> Acetate + L-Citrulline (R09107, EC 3.5.1.16). Catalysed by acetylornithine deacetylase: RBJ75_24325.
  Glycerone phosphate <=> D-Glyceraldehyde 3-phosphate. D-Glyceraldehyde 3-phosphate <=> Glycerone phosphate (R01015, EC 5.3.1.1). Catalysed by triosephosphate isomerase (TIM): tpiA (RBJ75_06210).
  D-Glyceraldehyde 3-phosphate <=> 3-Phospho-D-glyceroyl phosphate. D-Glyceraldehyde 3-phosphate + Orthophosphate + NAD+ <=> 3-Phospho-D-glyceroyl phosphate + NADH + H+ (R01061, EC 1.2.1.12). Catalysed by glyceraldehyde 3-phosphate dehydrogenase (phosphorylating): gap (RBJ75_24155).
  2-Phospho-D-glycerate <=> Phosphoenolpyruvate. 2-Phospho-D-glycerate <=> Phosphoenolpyruvate + H2O (R00658, EC 4.2.1.11). Catalysed by enolase 1/2/3: eno (RBJ75_06155).
  L-Methionine => S-Adenosyl-L-methionine. Orthophosphate + Diphosphate + S-Adenosyl-L-methionine <=> ATP + L-Methionine + H2O (R00177, EC 2.5.1.6). Catalysed by S-adenosylmethionine synthetase: metK (RBJ75_13240).
  1-(2-Carboxyphenylamino)-1-deoxy-D-ribulose 5-phosphate => Indoleglycerol phosphate. 1-(2-Carboxyphenylamino)-1-deoxy-D-ribulose 5-phosphate <=> Indoleglycerol phosphate + CO2 + H2O (R03508, EC 4.1.1.48). Catalysed by indole-3-glycerol phosphate synthase: trpC (RBJ75_06230).
  Indoleglycerol phosphate => L-Tryptophan. L-Serine + Indoleglycerol phosphate <=> L-Tryptophan + D-Glyceraldehyde 3-phosphate + H2O (R02722, EC 4.2.1.20). Catalysed by tryptophan synthase alpha chain: trpA (RBJ75_18855); tryptophan synthase beta chain: RBJ75_11990.
  L-Arginine => L-Ornithine + Urea. L-Arginine + H2O <=> L-Ornithine + Urea (R00551, EC 3.5.3.1). Catalysed by arginase: rocF (RBJ75_17950).
  O-Phospho-L-homoserine => L-Threonine. O-Phospho-L-homoserine + H2O <=> L-Threonine + Orthophosphate (R01466, EC 4.2.3.1). Catalysed by threonine synthase: thrC (RBJ75_23605).
  D-Fructose 1,6-bisphosphate <=> D-Glyceraldehyde 3-phosphate. D-Fructose 1,6-bisphosphate <=> Glycerone phosphate + D-Glyceraldehyde 3-phosphate (R01068, EC 4.1.2.13). Catalysed by fructose-bisphosphate aldolase, class II: fba (RBJ75_12965), fba (RBJ75_23175).
  Phenylpyruvate => L-Phenylalanine. L-Phenylalanine + 2-Oxoglutarate <=> Phenylpyruvate + L-Glutamate (R00694, EC 2.6.1.1, 2.6.1.9). Catalysed by aspartate aminotransferase: RBJ75_15125; histidinol-phosphate aminotransferase: hisC.
  3-(4-Hydroxyphenyl)pyruvate => L-Tyrosine. L-Tyrosine + 2-Oxoglutarate <=> 3-(4-Hydroxyphenyl)pyruvate + L-Glutamate (R00734, EC 2.6.1.1, 2.6.1.9). Catalysed by aspartate aminotransferase: RBJ75_15125; histidinol-phosphate aminotransferase: hisC.
  L-Serine => O-Acetyl-L-serine. L-Serine + Acetyl-CoA <=> O-Acetyl-L-serine + CoA (R00586, EC 2.3.1.30). Catalysed by serine O-acetyltransferase: cysE (RBJ75_09010).
  3-Methyl-2-oxobutanoic acid => alpha-Isopropylmalate. alpha-Isopropylmalate + CoA <=> Acetyl-CoA + 3-Methyl-2-oxobutanoic acid + H2O (R01213, EC 2.3.3.13). Catalysed by 2-isopropylmalate synthase: RBJ75_09690.
  alpha-Isopropylmalate => (2R,3S)-3-Isopropylmalate. (2R,3S)-3-Isopropylmalate <=> alpha-Isopropylmalate (R10170, EC 4.2.1.33). Catalysed by 3-isopropylmalate/(R)-2-methylmalate dehydratase large subunit: leuC; 3-isopropylmalate/(R)-2-methylmalate dehydratase small subunit: leuD.
  (2R,3S)-3-Isopropylmalate => 4-Methyl-2-oxopentanoate. (2R,3S)-3-Isopropylmalate + NAD+ <=> 4-Methyl-2-oxopentanoate + CO2 + NADH + H+ (R10052, EC 1.1.1.85). Catalysed by 3-isopropylmalate dehydrogenase: leuB.
  L-Aspartate <=> Oxaloacetate. L-Aspartate + 2-Oxoglutarate <=> Oxaloacetate + L-Glutamate (R00355, EC 2.6.1.1). Catalysed by aspartate aminotransferase: RBJ75_15125.
  L-Aspartate => L-Asparagine. ATP + L-Aspartate + L-Glutamine + H2O <=> AMP + Diphosphate + L-Asparagine + L-Glutamate (R00578, EC 6.3.5.4). Catalysed by asparagine synthase (glutamine-hydrolysing): RBJ75_24375.
  L-Glutamine => L-Glutamate. 2 L-Glutamate + NADP+ <=> L-Glutamine + 2-Oxoglutarate + NADPH + H+ (R00114, EC 1.4.1.13). Catalysed by glutamate synthase (NADPH) large chain: gltB (RBJ75_23865); glutamate synthase (NADPH) small chain: RBJ75_17870.
  L-Threonine <=> Glycine. L-Threonine <=> Glycine + Acetaldehyde (R00751, EC 4.1.2.48). Catalysed by threonine aldolase: RBJ75_11920.
  (S)-1-Pyrroline-5-carboxylate => L-Proline. L-Proline + NAD+ <=> (S)-1-Pyrroline-5-carboxylate + NADH + H+ (R01248, EC 1.5.1.2). Catalysed by pyrroline-5-carboxylate reductase: proC.
  L-Histidinol => L-Histidine. L-Histidinol + 2 NAD+ + H2O <=> L-Histidine + 2 NADH + 2 H+ (R01158, EC 1.1.1.23). Catalysed by histidinol dehydrogenase: hisD.

## Modules complete in this genome
  Valine/isoleucine biosynthesis, pyruvate => valine / 2-oxobutanoate => isoleucine (M00019)
  Cysteine biosynthesis, serine => cysteine (M00021)
  Shikimate pathway, phosphoenolpyruvate + erythrose-4P => chorismate (M00022)
  Tryptophan biosynthesis, chorismate => tryptophan (M00023)
  Histidine biosynthesis, PRPP => histidine (M00026)
  Ornithine biosynthesis, glutamate => ornithine (M00028)
  Citrate cycle, first carbon oxidation, oxaloacetate => 2-oxoglutarate (M00010)
  Glycolysis, core module involving three-carbon compounds (M00002)
  Pentose phosphate pathway, non-oxidative phase, fructose-6P => ribose-5P (M00007)
  Proline biosynthesis, glutamate => proline (M00015)
  Lysine biosynthesis, succinyl-DAP pathway, aspartate => lysine (M00016)
  Isoleucine biosynthesis, threonine => 2-oxobutanoate => isoleucine (M00570)
  Leucine biosynthesis, 2-oxoisovalerate => 2-oxoisocaproate (M00432)
  Arginine biosynthesis, ornithine => arginine (M00844)
